Reactions with no subsystem in an organism or community that the file does not name
Subsystem of iPfu, Genome-scale metabolic model of Pyrococcus furiosus Strain DSM 3638 (zhanglab/GEM-iPfu), a genome-scale metabolic model of an organism or community that the file does not name. It holds 115 reactions and 88 genes.

- H2O [cytosol] + CO [cytosol] + Sodium [cytosol] => CO2 [cytosol] + Hydrogen [cytosol] + Sodium [extracellular space]. carbon monoxide dehydrogenase (CODH) (EC 1.2.7.4), encoded by engineered_CODH. PMID 25461503, 25368184. "This equation is based on Brednda (\"https://www.brenda-enzymes.org/all_enzymes.php?ecno=1.2.7.4\"). CODH complex catalyzes three reactions (CODH, mbh and mrp). \"mbh\" and \"mrp\" are already in the native Pfu model, so they are not shown here. JV update - The three enzymes form a single large complex, see [pmid:25461503]; I modified the formula to do the sodium pumping from mbh domain, and to produce hydrogen instead of protons, unclear if proton transport is happening via mrp domain or if ferredoxin is used. Left the old formula commented for reference"
- NAD + Hydrogen <=> NADH + Proton (H+) in the cytosol. Soluble hydrogenase II (SHII) (EC 1.12.1.2, 1.12.1.5), encoded by PF1332 and PF1331 and PF1330 and PF1329. PMID 26543406, 22557999, 28295726. "SHI and SHII utilize NADP(H) and NAD(H) as electron carriers, respectively, and while their functions have not been established, it is assumed that they can recycle some of the H2 produced by MBH under the appropriate growth conditions (pmid:26543406). So make SHI and SHII as bi-directional reaction." Closed in the default model.
- NAD + L-Glycine (Gly-L) + 5,6,7,8-Tetrahydrofolate (THF) <=> NADH + CO2 + Ammonia + Proton (H+) + 5,10-Methylenetetrahydrofolate (MLTHF) in the cytosol. glycine synthase (EC 1.4.4.2, 1.8.1.4, 2.1.2.10), encoded by PF1492 or (PF1999 and PF2000). PMID 18941301. "Set this reaction reversible based on PMID 18941301"
- Proton (H+) + Folinic acid <=> H2O + 5,10-Methenyltetrahydrofolate in the cytosol. S-Aminomethyldihydrolipoylprotein:(6S)-tetrahydrofolate aminomethyltransferase (ammonia-forming) (EC 2.1.2.10), encoded by PF1341.
- H2O + 5,10-Methenyltetrahydrofolate + N1-(5-Phospho-D-ribosyl)glycinamide (GAR) => Proton (H+) + 5,6,7,8-Tetrahydrofolate (THF) + N2-Formyl-N1-(5-phospho-D-ribosyl)glycinamide (FGAR) in the cytosol. phosphoribosylglycinamide formyltransferase (EC 2.1.2.2), encoded by PF0430.
- NADH + Proton (H+) + 2-Dehydropantoate (DHPA) <=> NAD + (R)-Pantoate (Pant) in the cytosol. Archaeal ketopantoate reductase (KPR) (EC 1.1.1.169), encoded by PF1396. PMID 23941541. "change NADP(H) to NAD(H) based on literature"
- H2O + 2 NAD + UDP-N-acetyl-D-mannosamine <=> 2 NADH + 2 Proton (H+) + UDP-N-acetyl-D-mannosaminouronate (UDP_ManNAcA) in the cytosol. UDP-N-acetyl-alpha-D-mannosamine:NAD+ 6-oxidoreductase (EC 1.1.1.336), encoded by PF1631.
- NADPH + Proton (H+) + 5,10-Methylenetetrahydrofolate (MLTHF) + dUMP <=> NADP + 5,6,7,8-Tetrahydrofolate (THF) + dTMP in the cytosol. 5,10-methylenetetrahydrofolate,NADPH:dUMP C-methyltransferase (EC 2.1.1.148), encoded by PF0540. PMID 12029065.
- 5,6,7,8-Tetrahydrofolate (THF) + S-Aminomethyldihydrolipoylprotein <=> Ammonia + 5,10-Methylenetetrahydrofolate (MLTHF) + Dihydrolipoylprotein in the cytosol. S-aminomethyldihydrolipoylprotein:(6S)-tetrahydrofolate aminomethyltransferase (ammonia-forming) (EC 2.1.2.10), encoded by PF1341.
- Coenzyme A (CoA) + 2 Oxidized ferredoxin (2[4Fe-4S]) (Fdox) + 2-Oxoisovalerate (OxoIV) <=> CO2 + 2 Proton (H+) + 2 Reduced ferredoxin (2[4Fe-4S]) (Fdred) + Isobutyryl-CoA (ibcoa) in the cytosol. 3-methyl-2-oxobutanoate:ferredoxin oxidoreductase (VOR) (EC 1.2.7.7), encoded by PF0970 and PF0969 and PF0968. PMID 25157082.
- NADP + Hydrogen <=> NADPH + Proton (H+) in the cytosol. Soluble hydrogenase I (SHI) (EC 1.12.1.3, 1.12.1.5), encoded by PF0891 and PF0892 and PF0893 and PF0894. PMID 26543406, 22557999, 28295726. "SHI and SHII utilize NADP(H) and NAD(H) as electron carriers, respectively, and while their functions have not been established, it is assumed that they can recycle some of the H2 produced by MBH under the appropriate growth conditions (pmid:26543406). So make SHI and SHII as bi-directional reaction." Closed in the default model.
- H2O + NAD + 6-Thioinosine-5'-monophosphate <=> NADH + Proton (H+) + 6-Thioxanthine 5'-monophosphate in the cytosol. Inosine monophosphate dehydrogenase (IMPDH) (EC 1.1.1.205), encoded by PF0285. PMID 8890736.
- Coenzyme A (CoA) + 2 Oxidized ferredoxin (2[4Fe-4S]) (Fdox) + 4-Methyl-2-oxopentanoate <=> CO2 + 2 Proton (H+) + 2 Reduced ferredoxin (2[4Fe-4S]) (Fdred) + Isovaleryl-CoA (IvCoA) in the cytosol. 4-methyl-2-oxopentanoate:ferredoxin oxidoreductase (VOR) (EC 1.2.7.7), encoded by PF0970 and PF0969 and PF0968. PMID 25157082.
- Coenzyme A (CoA) + 2 Oxidized ferredoxin (2[4Fe-4S]) (Fdox) + (S)-3-Methyl-2-oxopentanoate (OxoIC) <=> CO2 + 2 Proton (H+) + 2 Reduced ferredoxin (2[4Fe-4S]) (Fdred) + (S)-2-Methylbutanoyl-CoA (mbcoa) in the cytosol. (S)-3-methyl-2-oxopentanoate:ferredoxin oxidoreductase (VOR) (EC 1.2.7.7), encoded by PF0970 and PF0969 and PF0968. PMID 25157082.
- NADH + S-Adenosyl-L-methionine (SAM) + GTP + Proton (H+) <=> NAD + L-Methionine (Met-L) + 5'-Deoxyadenosine + (8S)-3',8-Cyclo-7,8-dihydroguanosine 5'-triphosphate in the cytosol. GTP 3,8-cyclase [(8S)-3,8-cyclo-7,8-dihydroguanosine 5-triphosphate-forming] (EC 4.1.99.22), encoded by PF0090.
- 2 S-Adenosyl-L-methionine (SAM) + Hydrogen sulfide + Dethiobiotin <=> 2 L-Methionine (Met-L) + Biotin + 2 5'-Deoxyadenosine in the cytosol. dethiobiotin:sulfur sulfurtransferase (EC 2.8.1.6), encoded by PF0144.
- L-Homocysteine + 5-Methyltetrahydropteroyltri-L-glutamate <=> L-Methionine (Met-L) + Tetrahydropteroyltri-L-glutamate in the cytosol. 5-Methyltetrahydropteroyltri-L-glutamate:L-homocysteine S-methyltransferase (EC 2.1.1.14), encoded by PF1269.
- S-Adenosyl-L-methionine (SAM) + Dihydroflavodoxin + Protein glycine <=> L-Methionine (Met-L) + 5'-Deoxyadenosine + Flavodoxin semiquinone + Protein glycin-2-yl radical in the cytosol. Protein-glycine,dihydroflavodoxin:S-adenosyl-L-methionine oxidoreductase (S-adenosyl-L-methionine cleaving) (EC 1.97.1.4), encoded by PF1972 or PF1397.
- 5-Methyltetrahydropteroyltri-L-glutamate + Selenohomocysteine <=> Tetrahydropteroyltri-L-glutamate + L-Selenomethionine in the cytosol. 5-methyltetrahydropteroyltri-L-glutamate:L-selenohomocysteine Se-methyltransferase (EC 2.1.1.13, 2.1.1.14), encoded by PF1269.
- H2O + (8S)-3',8-Cyclo-7,8-dihydroguanosine 5'-triphosphate <=> Diphosphate + Cyclic pyranopterin phosphate in the cytosol. (8S)-3,8-cyclo-7,8-dihydroguanosine 5-triphosphate lyase (cyclic pyranopterin phosphate-forming) (EC 4.6.1.17), encoded by PF1854.
- 2 Thiocarboxy-[sulfur-carrier protein] + Cyclic pyranopterin phosphate <=> Molybdopterin + 2 Sulfur-carrier protein in the cytosol. thiocarboxylated molybdopterin synthase:cyclic pyranopterin phosphate sulfurtransferase (EC 2.8.1.12), encoded by PF0100.
- ATP + Molybdopterin <=> Diphosphate + Adenylated molybdopterin in the cytosol. ATP:molybdopterin adenylyltransferase (EC 2.7.7.75), encoded by PF0372.
- Molybdate + Adenylated molybdopterin <=> H2O + AMP + Molybdoenzyme molybdenum cofactor in the cytosol. adenylyl-molybdopterin:molybdate molybdate transferase (AMP-forming) (EC 2.10.1.1), encoded by PF0542 or PF1783.
- GTP + Molybdoenzyme molybdenum cofactor <=> Diphosphate + Guanylyl molybdenum cofactor in the cytosol. GTP:molybdenum cofactor guanylyltransferase (EC 2.7.7.77), encoded by PF0618.
- ATP + Proton (H+) + L-Threonine (Thr-L) + Bicarbonate <=> H2O + Diphosphate + L-Threonylcarbamoyladenylate in the cytosol. ATP:L-threonyl,bicarbonate adenylyltransferase (EC 2.7.7.87), encoded by PF0306.
- 2 Proton (H+) + 2 Reduced ferredoxin (2[4Fe-4S]) (Fdred) + Hydrogen sulfide + L-Aspartate 4-semialdehyde => H2O + 2 Oxidized ferredoxin (2[4Fe-4S]) (Fdox) + L-Homocysteine in the cytosol. L-aspartate semialdehyde sulfurtransferase (AsaST), encoded by PF0321 and PF0205. PMID 25938369, 25315403. "Constrained to Homocysteine-producing direction to remove loop producing H2S, this change is consistent with its biological function (pmid:25938369)"
- Coenzyme A (CoA) + Pyruvate (Pyr) + 2 Oxidized ferredoxin (2[4Fe-4S]) (Fdox) => CO2 + Acetyl-CoA (AcCoA) + 2 Proton (H+) + 2 Reduced ferredoxin (2[4Fe-4S]) (Fdred) in the cytosol. Pyruvate ferredoxin oxidoreductase (POR) (EC 1.2.7.1, 1.2.7.11), encoded by PF0971 and PF0967 and PF0966 and PF0965. PMID 8380721, 9585549.
- L-Aspartic acid (Asp-L) <=> Proton (H+) + L-Aspartate in the cytosol. asp_ionization, no gene assigned.
- L-Glutamic acid (Glu-L) <=> Proton (H+) + L-Glutamate in the cytosol. glu_ionization, no gene assigned.
- H2O + CO2 <=> Proton (H+) + Bicarbonate in the cytosol. none-enzymatic reaction of CO2 to HCO3-, no gene assigned.
- Ammonium <=> Ammonia + Proton (H+) in the cytosol. Ionization of NH4+, no gene assigned.
- Coenzyme A (CoA) + 2 Oxidized ferredoxin (2[4Fe-4S]) (Fdox) + 4-Methylthio-2-oxobutanoic acid <=> CO2 + 2 Proton (H+) + 2 Reduced ferredoxin (2[4Fe-4S]) (Fdred) + 3-(Methylthio)propanoyl-CoA in the cytosol. 4-methylthio-2-oxobutanoate:ferredoxin oxidoreductase (VOR) (EC 1.2.7.7), encoded by PF0970 and PF0969 and PF0968. PMID 24163338.
- ATP + Bicarbonate + Ammonium <=> H2O + ADP + Carbamoyl phosphate (Cbp) in the cytosol. ATP:carbamate phosphotransferase (EC 2.7.2.2), encoded by PF0676. "revised formula to use bicarbonate, matching KEGG annotation (was previously using CO2)"
- Hydrogen [cytosol] <=> Hydrogen [extracellular space]. Non-enzymatic H2 transporter, no gene assigned. PMID 21965560, 22557999. "based on the experimental measurement"
- 0.01338 Biomass + H2O + ATP => ADP + Phosphate in the cytosol. GAM_biomass, no gene assigned. "GAM calibrated as 74.73 mmol ATP/gCDW. Calculate the coefficient on Biomass in this equation as 1/74.73"
- H2O + ATP => ADP + Phosphate in the cytosol. nongrowth associated ATP maintenance, no gene assigned. PMID 28133437. "In absence of measurements for the NGAM, it is often assumed to be some fraction of the GAM (for example, 2.5% the GAM reaction in the 2006 M. barkeri model by Feist et al.)."
- Pyruvate (Pyr) => CO2 + Acetaldehyde in the cytosol. Pyruvate ferredoxin oxidoreductase (POR) (EC 1.2.7.1, 1.2.7.11), encoded by PF0971 and PF0967 and PF0966 and PF0965. PMID 9275170. "Pfu native POR also catalyzes a CoA-dependent, anaerobic, nonoxidative decarboxylation of pyruvate to acetaldehyde and CO2, as shown in the reference (PMID 9275170). This activity did not require the addition of Fd."
- ATP + ADP => Phosphate + P1,P4-Bis(5'-adenosyl)tetraphosphate in the cytosol. ADP:ATP adenylyltransferase (EC 2.7.7.53), encoded by PF0008.
- H2O + 4 UDPglucose => 4 UDP + Amylose(n=4) in the cytosol. UDP-glucose:glycogen 4-alpha-D-glucosyltransferase (EC 2.4.1.11, 2.4.1.242), encoded by PF2044.
- 2 Amylose(n=4) => H2O + Starch (n=4) in the cytosol. 1,4-alpha-D-Glucan:1,4-alpha-D-glucan 6-alpha-D-(1,4-alpha-D-glucano)-transferase (EC 2.4.1.18), encoded by PF1393.
- 3 H2O + Starch (n=4) => 4 Maltose in the cytosol. Alpha-amylase (EC 3.2.1.1), encoded by PF0477. PMID 9195939. "this reaction is simplified by removing the compound dextrin (C00721), from starch to maltose."
- UDP-N-acetyl-D-glucosamine <=> UDP-N-acetyl-D-mannosamine in the cytosol. UDP-N-acetyl-D-glucosamine 2-epimerase (EC 5.1.3.14), encoded by PF1630.
- 3 H2O + GTP => Diphosphate + Formate (For) + 2,5-Diamino-6-(5-phospho-D-ribosylamino)pyrimidin-4(3H)-one in the cytosol. GTP 7,8-8,9-dihydrolase (diphosphate-forming) (EC 3.5.4.25), encoded by PF0064.
- D-Ribulose 5-phosphate (Ru5P) <=> Formate (For) + L-3,4-Dihydroxybutan-2-one 4-phosphate in the cytosol. D-ribulose 5-phosphate formate-lyase (L-3,4-dihydroxybutan-2-one 4-phosphate-forming) (EC 4.1.99.12), encoded by PF0064.
- GTP + Formate (For) => H2O + CO2 + dGTP in the cytosol. GTP:formate 2-oxidoreductase (EC 1.1.98.6), encoded by PF1971.
- ATP + Formate (For) => H2O + CO2 + dATP in the cytosol. ATP:formate 2-oxidoreductase (EC 1.1.98.6), encoded by PF1971.
- Formate (For) + UTP => H2O + CO2 + dUTP in the cytosol. UTP:formate 2-oxidoreductase (EC 1.1.98.6), encoded by PF1971.
- Formate (For) + CTP => H2O + CO2 + dCTP in the cytosol. CTP:formate 2-oxidoreductase (EC 1.1.98.6), encoded by PF1971.
- H2O + dCTP => Ammonia + dUTP in the cytosol. dCTP aminohydrolase (EC 3.5.4.13), encoded by PF1996.
- 5-Amino-6-(1-D-ribitylamino)uracil + L-3,4-Dihydroxybutan-2-one 4-phosphate => 2 H2O + Phosphate + 6,7-Dimethyl-8-(D-ribityl)lumazine in the cytosol. 5-amino-6-(D-ribitylamino)uracil butanedionetransferase (EC 2.5.1.78), encoded by PF0063.
- 2 6,7-Dimethyl-8-(D-ribityl)lumazine <=> Riboflavin + 5-Amino-6-(1-D-ribitylamino)uracil in the cytosol. 6,7-Dimethyl-8-(1-D-ribityl)lumazine:6,7-dimethyl-8-(1-D-ribityl)lumazine 2,3-butanediyltransferase (EC 2.5.1.9), encoded by PF0062.
- Oxaloacetate (Oaa) + GTP <=> CO2 + GDP + Phosphoenolpyruvate (PEP) in the cytosol. Archaeal GTP-dependent phosphoenolpyruvate carboxykinase (PCK) (EC 4.1.1.32), encoded by PF0289. PMID 15231795.
- L-Aspartic acid (Asp-L) <=> D-Aspartate in the cytosol. Aspartate racemase (AspR) (EC 5.1.1.13), encoded by PF1675 or PF0980. PMID 25963389.
- H2O + O2 + Sarcosine <=> Hydrogen peroxide + L-Glycine (Gly-L) + Formaldehyde (FA) in the cytosol. sarcosine:oxygen oxidoreductase (demethylating) (EC 1.5.3.1), encoded by PF1245.
- L-Glycine (Gly-L) + Lipoylprotein <=> CO2 + S-Aminomethyldihydrolipoylprotein in the cytosol. glycine:lipoylprotein oxidoreductase (decarboxylating and acceptor-aminomethylating) (EC 1.4.4.2), encoded by PF1999 and PF2000.
- H2O + N2-Acetyl-L-ornithine <=> Acetate + L-Ornithine (Orn) in the cytosol. N2-Acetyl-L-ornithine amidohydrolase (EC 3.5.1.14, 3.5.1.16), encoded by PF1185.
- H2O + N-Acetyl-L-citrulline <=> Acetate + L-Citrulline (Clt) in the cytosol. N-acetyl-L-citrulline amidohydrolase (EC 3.5.1.16), encoded by PF1185.
- Acetate [cytosol] <=> Acetate [extracellular space]. Non-enzymatic acetate transporter, no gene assigned. "based on the experimental measurement, acetate is one of the potential products during the fermentation."
- (R)-Methylmalonyl-CoA (RMmCoA) <=> Succinyl-CoA (SucCoA) in the cytosol. (R)-Methylmalonyl-CoA CoA-carbonylmutase (EC 5.4.99.2), encoded by PF1477 and PF1946.
- ATP + Glycerol => ADP + sn-Glycerol 3-phosphate in the cytosol. ATP:glycerol 3-phosphotransferase (EC 2.7.1.30), encoded by PF2004.
- Flavin adenine dinucleotide oxidized (FAD) + sn-Glycerol 3-phosphate <=> Dihydroxyacetone phosphate (DHAP) + Flavin adenine dinucleotide reduced (FADH2) in the cytosol. sn-Glycerol-3-phosphate:(acceptor) 2-oxidoreductase (EC 1.1.5.3), encoded by PF2005.
- Diphosphate + UMP <=> Uracil + 5-Phospho-alpha-D-ribose 1-diphosphate (PRPP) in the cytosol. UMP:diphosphate phospho-alpha-D-ribosyltransferase (EC 2.4.2.9), encoded by PF1241.
- Uracil [cytosol] <=> Uracil [extracellular space]. Non-enzymatic uracil transporter, no gene assigned. PMID 21317259. "based on the experimental measurement, when added uracil into the medium Pfu can use it"
- Diphosphate + 5-Amino-1-(5-Phospho-D-ribosyl)imidazole-4-carboxamide <=> 5-Phospho-alpha-D-ribose 1-diphosphate (PRPP) + 5-Amino-4-imidazolecarboxyamide in the cytosol. 1-(5-Phosphoribosyl)-5-amino-4-imidazolecarboxamide:pyrophosphate phosphoribosyltransferase (EC 2.4.2.7), encoded by PF1735.
- H2O + 1-Aminocyclopropane-1-carboxylate <=> Ammonia + 2-Oxobutanoate in the cytosol. 1-aminocyclopropane-1-carboxylate aminohydrolase (isomerizing) (EC 3.5.99.7), encoded by PF0010.
- Maleic acid <=> Fumarate in the cytosol. Maleate cis-trans-isomerase (EC 5.2.1.1), encoded by PF1344.
- ATP + Adenosine 5'-phosphosulfate => Sulfate + P1,P4-Bis(5'-adenosyl)tetraphosphate in the cytosol. APS:ATP adenylyltransferase (EC 2.7.7.53), encoded by PF0008.
- ATP + L-Homoserine => ADP + O-Phospho-L-homoserine in the cytosol. ATP:L-homoserine O-phosphotransferase (EC 2.7.1.39), encoded by PF1054.
- H2O + O-Phospho-L-homoserine => Phosphate + L-Threonine (Thr-L) in the cytosol. O-phospho-L-homoserine phosphate-lyase (EC 4.2.3.1), encoded by PF1639 or PF1180.
- ADP + Reduced thioredoxin => H2O + dADP + Oxidized thioredoxin in the cytosol. 2-Deoxyadenosine 5-diphosphate:oxidized-thioredoxin 2-oxidoreductase (EC 1.17.4.1), encoded by PF0440.
- UDP + Reduced thioredoxin => H2O + Oxidized thioredoxin + dUDP in the cytosol. 2-Deoxyuridine 5-diphosphate:oxidized-thioredoxin 2-oxidoreductase (EC 1.17.4.1), encoded by PF0440.
- GDP + Reduced thioredoxin => H2O + Oxidized thioredoxin + dGDP in the cytosol. 2-Deoxyguanosine 5-diphosphate:oxidized-thioredoxin 2-oxidoreductase (EC 1.17.4.1), encoded by PF0440.
- CDP + Reduced thioredoxin => H2O + Oxidized thioredoxin + dCDP in the cytosol. 2-Deoxycytidine diphosphate:oxidized-thioredoxin 2-oxidoreductase (EC 1.17.4.1), encoded by PF0440.
- H2O + 4 ADP-glucose => 4 ADP + Amylose(n=4) in the cytosol. ADP-glucose:1,4-alpha-D-glucan 4-alpha-D-glucosyltransferase (EC 2.4.1.21, 2.4.1.242), encoded by PF2044. "amylose here n=4"
- (R)-Methylmalonyl-CoA (RMmCoA) <=> (S)-Methylmalonyl-CoA (SMmCoA) in the cytosol. Methylmalonyl-CoA epimerase (EC 5.1.99.1), encoded by PF1948.
- H2O + 4-Nitrophenyl phosphate <=> Phosphate + 4-Nitrophenol in the cytosol. 4-nitrophenyl phosphate phosphohydrolase (EC 3.1.3.1, 3.1.3.2, 3.1.3.41), encoded by PF0432.
- 4-Aminobenzoate (4ABZ) + 6-Hydroxymethyl-7,8-dihydropterin (6-HMD) => H2O + 7,8-Dihydropteroate (DHP) in the cytosol. 2-amino-4-hydroxy-6-hydroxymethyl-7,8-dihydropteridine:4-aminobenzoate 2-amino-4-hydroxydihydropteridine-6-methenyltransferase (EC 2.5.1.15), encoded by PF1296.
- 4-Aminobenzoate (4ABZ) + 6-Hydroxymethyl-7,8-dihydropterin diphosphate (6-HMDP) => Diphosphate + 7,8-Dihydropteroate (DHP) in the cytosol. 2-amino-4-hydroxy-6-hydroxymethyl-7,8-dihydropteridine-diphosphate:4-aminobenzoate 2-amino-4-hydroxydihydropteridine-6-methenyltransferase (EC 2.5.1.15), encoded by PF1296.
- 2-Oxoglutarate (Akg) + L-Histidinol phosphate <=> L-Glutamic acid (Glu-L) + 3-(Imidazol-4-yl)-2-oxopropyl phosphate in the cytosol. 5-Amino-2-oxopentanoate:2-oxoglutarate aminotransferase (EC 2.6.1.9), encoded by PF0293 or PF1665.
- ADP + Phosphate + L-Glutamic acid (Glu-L) + Glutaminyl-tRNA <=> H2O + ATP + L-Glutamine (Gln-L) + L-glutaminyl-tRNA(gln) in the cytosol. Glu-tRNA(Gln):L-glutamine amido-ligase(ADP-forming) (EC 6.3.5.7), encoded by PF1462 and PF1461.
- alpha-D-Hexose 1-phosphate <=> alpha-D-Hexose 6-phosphate in the cytosol. alpha-D-Hexose 1-phosphate 1,6-phosphomutase (EC 5.4.2.2), encoded by PF0588.
- ATP + L-Asparagine (Asn-L) + tRNA(Asn) <=> Diphosphate + AMP + L-Asparaginyl-tRNA(Asn) in the cytosol. L-Asparagine:tRNA(Asn) ligase (AMP-forming) (EC 6.1.1.22), encoded by PF0155.
- ATP + L-Tryptophan (Trp-L) + tRNA(Trp) <=> Diphosphate + AMP + L-Tryptophanyl-tRNA(Trp) in the cytosol. L-Tryptophan -tRNA(Trp) ligase (AMP-forming) (EC 6.1.1.2), encoded by PF0241.
- S-Adenosyl-L-methionine (SAM) + Protein L-isoaspartate <=> S-Adenosyl-L-homocysteine + Protein L-isoaspartate methyl ester in the cytosol. S-Adenosyl-L-methionine:protein-L-isoaspartate O-methyltransferase (EC 2.1.1.77), encoded by PF1922.
- S-Adenosyl-L-methionine (SAM) + Protein glutamine <=> S-Adenosyl-L-homocysteine + Protein N5-methyl-L-glutamine in the cytosol. S-adenosyl-L-methionine:[protein]-L-glutamine (N5-glutamine)-methyltransferase (EC 2.1.1.297, 2.1.1.298), encoded by PF1673.
- 10-Formyltetrahydrofolate + N1-(5-Phospho-D-ribosyl)glycinamide (GAR) => 5,6,7,8-Tetrahydrofolate (THF) + N2-Formyl-N1-(5-phospho-D-ribosyl)glycinamide (FGAR) in the cytosol. 10-Formyltetrahydrofolate:5-phosphoribosylglycinamide formyltransferase (EC 2.1.2.2), encoded by PF0430.
- GTP + Adenosyl cobinamide phosphate <=> Diphosphate + Adenosine-GDP-cobinamide in the cytosol. GTP:adenosylcobinamide-phosphate guanylyltransferase (EC 2.7.7.62), encoded by PF0300.
- Hydrogen sulfide + O-Phospho-L-serine (Pser) => Phosphate + L-Cysteine (Cys-L) in the cytosol. Cystein kinase (CysK), encoded by PF1858. PMID 27857065.
- D-Glucose + ADP-glucose => ADP + alpha,alpha-Trehalose in the cytosol. ADP-glucose:D-glucose 1-alpha-D-glucosyltransferase, Trehalose synthase (TreT) (EC 2.4.1.245), encoded by PF1742. PMID 15364950, 15737605.
- ATP + Dephospho-CoA <=> Adenine + 2'-(5-Triphosphoribosyl)-3'-dephospho-CoA in the cytosol. ATP:3-dephospho-CoA 5-triphospho-alpha-D-ribosyltransferase (EC 2.4.2.52), encoded by PF1721.
- 6-Carboxy-5,6,7,8-tetrahydropterin <=> Ammonia + 7-Carboxy-7-carbaguanine in the cytosol. 6-carboxy-5,6,7,8-tetrahydropterin ammonia-lyase (EC 4.3.99.3), encoded by PF1277.
- ATP + Ammonia + 7-Carboxy-7-carbaguanine <=> H2O + ADP + Phosphate + 7-Cyano-7-carbaguanine in the cytosol. 7-carboxy-7-carbaguanine:ammonia ligase (ADP-forming) (EC 6.3.4.20), encoded by PF0048.
- 6-Hydroxymethyl-7,8-dihydropterin diphosphate (6-HMDP) + 4-(B-D-ribofuranosyl)aminobenzene 5'-phosphate <=> Diphosphate + N-[(7,8-Dihydropterin-6-yl)methyl]-4-(beta-D-ribofuranosyl)aniline 5'-phosphate in the cytosol. (7,8-dihydropterin-6-yl)methyl diphosphate:4-(beta-D-ribofuranosyl)aniline 5-phosphate 6-hydroxymethyl-7,8-dihydropterintransferase (EC 2.5.1.105), encoded by PF2022.
- S-Adenosyl-L-methionine (SAM) + L-Histidine-[translation elongation factor 2] <=> 5-Methylthioadenosine + 2-(3-Carboxy-3-aminopropyl)-L-histidine in the cytosol. S-adenosyl-L-methionine:L-histidine-[translation elongation factor 2] 2-[(3S)-3-amino-3-carboxypropyl]transferase (EC 2.5.1.108), encoded by PF1063.
- Reduced FMN (FMNH2) + Dimethylallyl phosphate <=> Phosphate + Prenylated FMNH2 in the cytosol. dimethylallyl-phosphate:FMNH2 prenyltransferase (EC 2.5.1.129), encoded by PF0865.
- UDPglucose + D-Glucose => UDP + alpha,alpha-Trehalose in the cytosol. UDP-D-glucose:D-glucose 1-alpha-D-glucosyltransferase, Trehalose synthase (TreT) (EC 2.4.1.245), encoded by PF1742. PMID 15364950, 15737605.
- Indole-3-acetate [cytosol] => Indole-3-acetate [extracellular space]. Indole-3-acetate diffusion, no gene assigned. PMID 24423883.
- 2-Propanol [cytosol] <=> 2-Propanol [extracellular space]. Non-enzymatic 2-Propanol diffusion, no gene assigned. "2-Propanol is a predicted off product based on the presence of production pathway."
- 2-Methylpropanoate [cytosol] => 2-Methylpropanoate [extracellular space]. Isobutyrate/2-Methylpropanoate diffusion, no gene assigned. PMID 24423883.
- 2,3-Butanediol [cytosol] => 2,3-Butanediol [extracellular space]. 2,3-Butanediol diffusion, no gene assigned. PMID 16463078, 16391048.
- Phenylacetic acid [cytosol] => Phenylacetic acid [extracellular space]. Phenylacetic acid diffusion, no gene assigned. PMID 24423883.
- CO [cytosol] <=> CO [extracellular space]. CO diffusion (Non-enzymatic), no gene assigned.
- CO2 [cytosol] <=> CO2 [extracellular space]. Non-enzymatic CO2 transporter, no gene assigned. "based on the experimental measurement, CO2 is one of the potential products during the fermentation."
- Ethanol [cytosol] <=> Ethanol [extracellular space]. Non-enzymatic ethanol transporter, no gene assigned. "based on the experimental measurement, ethanol is one of the potential products during the fermentation."
- H2O [cytosol] <=> H2O [extracellular space]. Non-enzymatic H2O transporter, no gene assigned.
- Hydrogen sulfide [cytosol] <=> Hydrogen sulfide [extracellular space]. Non-enzymatic H2S transporter, no gene assigned. PMID 21965560, 22557999. "based on the experimental measurement"
- Ammonia [cytosol] <=> Ammonia [extracellular space]. Non-enzymatic NH3 transporter, no gene assigned.
- Ammonium [cytosol] <=> Ammonium [extracellular space]. Non-enzymatic NH4 transporter, no gene assigned.
- Acetoin [cytosol] => Acetoin [extracellular space]. acetoin diffusion, no gene assigned. PMID 26721637.
- Isoamyl alcohol [cytosol] <=> Isoamyl alcohol [extracellular space]. Non-enzymatic Isoamyl Alcohol diffusion, no gene assigned. "based on the experimental measurement, iaa is one of the potential products of Pfu."
- Succinate [cytosol] => Succinate [extracellular space]. succinate diffusion, no gene assigned. "Added succinate diffusion reaction because WT Pfu model is able to produce succinate via forward TCA cycle."
- Salt solution => 180.99 H2O + 14.2002 Sulfate + 0.952286 Calcium + 4.42648 potassium + 27.4809 Magnesium + 516.667 Chloride + 479.101 Sodium + 4.67364 Ammonium in the extracellular space. 1X salt solution, Adams 2001, no gene assigned.
- Trace minerals solution => 0.004388 H2O + 0.000367 Zinc + 0.000252 Sulfate + 0.000176 Copper + 0.00021 Cobalt ion + 0.000252 potassium + 0.039422 Chloride + 0.000255 Ammonium + 0.000255 Molybdate + 0.000809 Boric acid + 0.01233 Ferric ion, (Fe3+) + 0.00021 Nickel(2+) + 0.000253 Manganese (2+) in the extracellular space. 1X trace minerals formulation, Adams 2001, no gene assigned. "Aluminum is missing because it is not in the model"
- Vitamin solution => 8.2e-05 Biotin + 0.000409 Nicotinamide + 0.000133 Riboflavin + 0.000296 Pyridoxine + 0.000188 Thiamine + 4.5e-05 Folate + 0.000365 4-Aminobenzoate (4ABZ) + 0.000228 Pantothenate + 3.7e-05 Vitamin B12 + 0.000242 (R)-Lipoate in the extracellular space. 1X vitamin solution, Lipscomb 2011, no gene assigned.
- Yeast extract => 0.275524 Phosphate + 0.462179 L-Glutamic acid (Glu-L) + 0.17318 L-Glycine (Gly-L) + 0.538762 L-Alanine (Ala-L) + 0.150492 L-Lysine (lys-L) + 0.127721 L-Aspartic acid (Asp-L) + 0.103998 Sulfate + 0.086107 L-Arginine (Arg-L) + 0.020528 L-Glutamine (Gln-L) + 0.152247 L-Serine (Ser-L) + 0.046913 L-Methionine (Met-L) + 0.004766 Calcium + 0.024483 L-Tryptophan (Trp-L) + 0.127127 L-Phenylalanine (Phe-L) + 0.027596 L-Tyrosine (Tyr-L) + 0.016507 L-Cysteine (Cys-L) + 0.213459 L-Leucine (Leu-L) + 0.038671 L-Histidine (His-L) + 0.078172 L-Proline (Pro-L) + 0.090828 L-Asparagine (Asn-L) + 0.204872 L-Valine (Val-L) + 0.109134 L-Threonine (Thr-L) + 1.51516 potassium + 0.022958 Magnesium + 0.137223 L-Isoleucine (Ile-L) + 0.036668 Chloride + 0.054111 Sodium + 0.001037 Ferrous ion (2+) in the extracellular space. 1g/L yeast extract formulation (Difco), no gene assigned.

Genes: engineered_CODH, PF0971, PF0967, PF0966, PF0965, PF0062, PF0008, PF0676, PF2044, PF1630, PF0064, PF0289, PF1675, PF0980, PF1245, PF1185, PF1332, PF1331, PF1330, PF1329, PF1477, PF1946, PF2004, PF2005, PF1241, PF0010, PF0144, PF1344, PF1492, PF1999, PF2000, PF1639, PF1180, PF1054, PF0440, PF1393, PF0477, PF1341, PF1996, PF1396, PF1948, PF0432, PF1296, PF0293, PF1665, PF1631, PF0588, PF0155, PF0241, PF1462, PF1461, PF1922, PF0430, PF1735, PF1269, PF0063, PF1972, PF1397, PF0300, PF0540, PF0970, PF0969, PF0968, PF0891, PF0892, PF0893, PF0894, PF1858, PF0285, PF1742, PF0090, PF0100, PF1721, PF0372, PF0542, PF1783, PF0048, PF1277, PF2022, PF1063, PF0306, PF1673, PF0865, PF1854, PF0618, PF1971, PF0321, PF0205